Organism: Homo sapiens
Category: Metabolite Pathway / Metabolic

Steps:
1. NADH + Dihydroxyacetone phosphate + Hydrogen Ion => NAD + Glycerol 3-phosphate; catalysed by Glycerol-3-phosphate dehydrogenase [NAD(+)], cytoplasmic (GPD1)
2. Anteisopentacosanoyl-CoA + Glycerol 3-phosphate => Coenzyme A + LPA(a-25:0/0:0); catalysed by Glycerol-3-phosphate acyltransferase 1, mitochondrial (GPAM)
3. LPA(a-25:0/0:0) + Isooctadecanoyl-CoA => Coenzyme A + PA(a-25:0/i-18:0); catalysed by 1-acyl-sn-glycerol-3-phosphate acyltransferase alpha (AGPAT1)
4. PA(a-25:0/i-18:0) + Water => DG(a-25:0/i-18:0/0:0) + Phosphate; catalysed by Phosphatidate phosphatase LPIN1 (LPIN1)
5. Stearoyl-CoA + DG(a-25:0/i-18:0/0:0) => Coenzyme A + TG(a-25:0/i-18:0/18:0); catalysed by Diacylglycerol O-acyltransferase 1 (DGAT1)

Linked pathways:
Glycolysis via Dihydroxyacetone phosphate

Proteins:
Glycerol-3-phosphate acyltransferase 1, mitochondrial (GPAM, Q9HCL2); Glycerol-3-phosphate dehydrogenase [NAD(+)], cytoplasmic (GPD1, P21695); 1-acyl-sn-glycerol-3-phosphate acyltransferase alpha (AGPAT1, Q99943); Diacylglycerol O-acyltransferase 1 (DGAT1, O75907); Phosphatidate phosphatase LPIN1 (LPIN1, Q14693)

Metabolites:
Anteisopentacosanoyl-CoA; Coenzyme A; DG(a-25:0/i-18:0/0:0); Dihydroxyacetone phosphate; Glycerol 3-phosphate; Hydrogen Ion; Isooctadecanoyl-CoA; LPA(a-25:0/0:0); NAD; NADH; PA(a-25:0/i-18:0); Phosphate; Stearoyl-CoA; TG(a-25:0/i-18:0/18:0); Water

Description:
A triglyceride (TG, triacylglycerol, TAG, or triacylglyceride) is an ester derived from glycerol and three fatty acids. Triglycerides are the main constituents of body fat in humans and other animals, as well as vegetable fat. They are also present in the blood to enable the bidirectional transference of adipose fat and blood glucose from the liver, and are a major component of human skin oils. (Wikipedia) De novo biosynthesis of triglycerides is also known as the phosphatidic acid pathway, and it is mainly associated with the liver and adipose tissue. All membrane-localized enzymes are coloured dark green in the image. First, dihydroxyacetone phosphate (or glycerone phosphate) from glycolysis is used by the cytosolic enzyme glycerol-3-phosphate dehydrogenase [NAD(+)] to synthesize sn-glycerol 3-phosphate. Second, the mitochondrial outer membrane enzyme glycerol-3-phosphate acyltransferase esterifies an acyl-group to the sn-1 position of sn-glycerol 3-phosphate to form 1-acyl-sn-glycerol 3-phosphate (lysophosphatidic acid or LPA). The next three steps are localized to the endoplasmic reticulum membrane. The enzyme 1-acyl-sn-glycerol-3-phosphate acyltransferase converts LPA into phosphatidic acid (1,2-diacyl-sn-glycerol 3-phosphate) by esterifying an acyl-group to the sn-2 position of the glycerol backbone. Next, magnesium-dependent phosphatidate phosphatase catalyzes the conversion of phosphatidic acid into diacylglycerol. Last, the enzyme diacylglycerol O-acyltransferase synthesizes triacylglycerol from diacylglycerol and a fatty acyl-CoA.

References:
PMID 18238778, PMID 21873652, PMID 16214399, PMID 8944226, PMID 24549054, PMID 7772607, PMID 14702039, PMID 17974005

Pathway: De Novo Triacylglycerol Biosynthesis TG(a-25:0/i-18:0/18:0) (SMP0039439, PW040343)